P3_H11 (Mvgnu/glyclact): Purine and Pyrimidine Biosynthesis
Organism: an organism or community that the file does not name
21 reactions and 21 genes.
The model file names no subsystems; reactions are grouped by the subsystem or pathway that their identifiers have in BiGG, VMH, KEGG or MetaCyc, so a group may be only a fragment of its pathway.

1. Aspartate carbamoyltransferase, EC 2.1.3.2
   L-Aspartate + Carbamoyl phosphate -> N-Carbamoyl-L-aspartate + H+ + Phosphate  (cytosol)
   Genes: FBBCLEJG_00765
   Rhea 20013, 20014; KEGG R01397; MetaNetX MNXR96080

2. Dihydroorotase, EC 3.5.2.3
   (S)-Dihydroorotate + H2O <-> N-Carbamoyl-L-aspartate + H+  (cytosol)
   Genes: FBBCLEJG_00556
   Rhea 24296, 24297; KEGG R01993; MetaNetX MNXR97428

3. CTP synthase (glutamine), EC 6.3.4.2
   ATP + L-Glutamine + H2O + UTP -> ADP + CTP + L-Glutamate + 2 H+ + Phosphate  (cytosol)
   Genes: FBBCLEJG_00517
   Rhea 26426, 26427; KEGG R00573; MetaNetX MNXR96945

4. Dihydoorotic acid dehydrogenase  irreversible, EC 1.3.99.11
   (S)-Dihydroorotate + O2 -> Hydrogen peroxide + Orotate  (cytosol)
   Genes: FBBCLEJG_01016 or FBBCLEJG_01755 or (FBBCLEJG_01293 and FBBCLEJG_01294)
   Rhea 15441, 15442; MetaNetX MNXR97426

5. Orotate phosphoribosyltransferase, EC 2.4.2.10
   Orotidine 5'-phosphate + Diphosphate <-> Orotate + 5-Phospho-alpha-D-ribose 1-diphosphate  (cytosol)
   Genes: FBBCLEJG_00555
   Rhea 10380, 10381; KEGG R01870; MetaNetX MNXR102231

6. Glutamine phosphoribosyldiphosphate amidotransferase, EC 2.4.2.14
   L-Glutamine + H2O + 5-Phospho-alpha-D-ribose 1-diphosphate -> L-Glutamate + Diphosphate + 5-Phospho-beta-D-ribosylamine  (cytosol)
   Genes: FBBCLEJG_01775
   Rhea 14905, 14906; KEGG R01072; MetaNetX MNXR100287

7. Phosphoribosylglycinamide synthase, EC 6.3.4.13
   ATP + Glycine + 5-Phospho-beta-D-ribosylamine <-> ADP + N1-(5-Phospho-D-ribosyl)glycinamide + H+ + Phosphate  (cytosol)
   Genes: FBBCLEJG_01789
   KEGG R04144; MetaNetX MNXR103139

8. Phosphoribosylglycinamide formyltransferase, EC 2.1.2.2
   10-Formyltetrahydrofolate + N1-(5-Phospho-D-ribosyl)glycinamide <-> N2-Formyl-N1-(5-phospho-D-ribosyl)glycinamide + H+ + 5,6,7,8-Tetrahydrofolate  (cytosol)
   Genes: FBBCLEJG_01780
   Rhea 15053, 15054; KEGG R04325; MetaNetX MNXR99623

9. Phosphoribosylaminoimidazolecarboxamide formyltransferase, EC 2.1.2.3
   10-Formyltetrahydrofolate + 5-Amino-1-(5-Phospho-D-ribosyl)imidazole-4-carboxamide <-> 5-Formamido-1-(5-phospho-D-ribosyl)imidazole-4-carboxamide + 5,6,7,8-Tetrahydrofolate  (cytosol)
   Genes: FBBCLEJG_01785
   Rhea 22192, 22193; KEGG R04560; MetaNetX MNXR95639

10. IMP cyclohydrolase, EC 2.1.2.3, 3.5.4.10
   H2O + IMP <-> 5-Formamido-1-(5-phospho-D-ribosyl)imidazole-4-carboxamide  (cytosol)
   Genes: FBBCLEJG_01785
   Rhea 18445, 18446; KEGG R01127; MetaNetX MNXR100783

11. GAR transformylase-T, EC 2.1.2.-
   ATP + Formate + N1-(5-Phospho-D-ribosyl)glycinamide -> ADP + N2-Formyl-N1-(5-phospho-D-ribosyl)glycinamide + H+ + Phosphate  (cytosol)
   Rhea 24829, 24830; KEGG R06974; MetaNetX MNXR100042

12. Orotidine-5'-phosphate decarboxylase, EC 4.1.1.23
   H+ + Orotidine 5'-phosphate -> CO2 + UMP  (cytosol)
   Genes: FBBCLEJG_01295
   Rhea 11596, 11597; KEGG R00965; MetaNetX MNXR102190

13. Phosphoribosylaminoimidazolesuccinocarboxamide synthase, EC 6.3.2.6
   5-amino-1-(5-phospho-D-ribosyl)imidazole-4-carboxylate + L-Aspartate + ATP -> (S)-2-[5-Amino-1-(5-phospho-D-ribosyl)imidazole-4-carboxamido]succinate + ADP + H+ + Phosphate  (cytosol)
   Genes: FBBCLEJG_01770
   Rhea 22628, 22629; KEGG R04591; MetaNetX MNXR108987

14. Adenylosuccinate lyase, EC 4.3.2.2
   (S)-2-[5-Amino-1-(5-phospho-D-ribosyl)imidazole-4-carboxamido]succinate <-> 5-Amino-1-(5-Phospho-D-ribosyl)imidazole-4-carboxamide + Fumarate  (cytosol)
   Genes: FBBCLEJG_00810
   Rhea 23920, 23921; KEGG R04559; MetaNetX MNXR108966

15. Adenylsuccinate lyase, EC 4.3.2.2
   N6-(1,2-Dicarboxyethyl)-AMP <-> AMP + Fumarate  (cytosol)
   Genes: FBBCLEJG_00810
   Rhea 16853, 16854; KEGG R01083; MetaNetX MNXR95493

16. YUMP synthetase
   Alpha-D-Ribose 5-phosphate + Uracil <-> H2O + Pseudouridine 5 phosphate  (cytosol)
   Genes: FBBCLEJG_01279
   MetaNetX MNXR103310

17. Adenylosuccinate synthase, EC 6.3.4.4
   L-Aspartate + GTP + IMP -> N6-(1,2-Dicarboxyethyl)-AMP + GDP + 2 H+ + Phosphate  (cytosol)
   Genes: FBBCLEJG_01006
   Rhea 15753, 15754; KEGG R01135; MetaNetX MNXR95495

18. Guanylate kinase  GMPdATP, EC 2.7.4.8
   DATP + GMP <-> DADP + GDP  (cytosol)
   Genes: FBBCLEJG_02186
   MetaNetX MNXR100145

19. GMP reductase, EC 1.7.1.7
   GMP + 2 H+ + NADPH -> IMP + NADP+ + Ammonium  (cytosol)
   Genes: FBBCLEJG_00632
   Rhea 17185, 17186; KEGG R01134; MetaNetX MNXR100382

20. IMP dehydrogenase, EC 1.1.1.205
   H2O + IMP + NAD+ -> H+ + NADH + Xanthosine 5'-phosphate  (cytosol)
   Genes: FBBCLEJG_00290
   Rhea 11708, 11709; KEGG R01130; MetaNetX MNXR100830

21. GMP synthase, EC 6.3.5.2
   ATP + L-Glutamine + H2O + Xanthosine 5'-phosphate -> AMP + L-Glutamate + GMP + 2 H+ + Diphosphate  (cytosol)
   Genes: FBBCLEJG_01816
   Rhea 11680, 11681; KEGG R01231; MetaNetX MNXR100384

Genes: FBBCLEJG_00810, FBBCLEJG_01006, FBBCLEJG_01785, FBBCLEJG_00765, FBBCLEJG_00517, FBBCLEJG_01016, FBBCLEJG_01755, FBBCLEJG_01293, FBBCLEJG_01294, FBBCLEJG_00556, FBBCLEJG_01780, FBBCLEJG_02186, FBBCLEJG_01775, FBBCLEJG_00632, FBBCLEJG_01816, FBBCLEJG_00290, FBBCLEJG_01295, FBBCLEJG_00555, FBBCLEJG_01789, FBBCLEJG_01770, FBBCLEJG_01279